Phospholipid Biosynthesis CL(14:0/16:0/19:0cycw7/14:0) (SMP0604449, PW643553)

Organism: Escherichia coli 042
Category: Metabolite Pathway / Metabolic
Propagated by homology from PW001038

Description
Phospholipids are membrane components in E. coli. The major phospholipids of E. coli are phosphatidylethanolamine, phosphatidylglycerol, and cardiolipin. All phospholipids contain sn-glycerol-3-phosphate esterified with fatty acids at the sn-1 and sn-2 positions. The reaction starts from a glycerone phosphate (dihydroxyacetone phosphate) produced in glycolysis. The glycerone phosphate is transformed into an sn-glycerol 3-phosphate (glycerol 3 phosphate) by NADPH-driven glycerol-3-phosphate dehydrogenase. sn-Glycerol 3-phosphate is transformed to a 1-acyl-sn-glycerol 3-phosphate (lysophosphatidic acid). This can be achieved by an sn-glycerol-3-phosphate acyltransferase that interacts either with a long-chain acyl-CoA or with an acyl-[acp]. The 1-acyl-sn-glycerol 3-phosphate is transformed into a 1,2-diacyl-sn-glycerol 3-phosphate (phosphatidic acid) through a 1-acylglycerol-3-phosphate O-acyltransferase. This compound is then converted into a CPD-diacylglycerol through a CTP phosphatidate cytididyltransferase. CPD-diacylglycerol can be transformed either into an L-1-phosphatidylserine or an L-1-phosphatidylglycerol-phosphate through a phosphatidylserine synthase or a phosphatidylglycerophosphate synthase, respectively. The L-1-phosphatidylserine transforms into L-1-phosphatidylethanolamine through a phosphatidylserine decarboxylase. On the other hand, L-1-phosphatidylglycerol-phosphate gets transformed into an L-1-phosphatidyl-glycerol through a phosphatidylglycerophosphatase. These 2 products combine to produce a cardiolipin and an ethanolamine. The L-1 phosphatidyl-glycerol can also interact with cardiolipin synthase resulting in a glycerol and a cardiolipin.

References
PMID 8041620, PMID 9278503, PMID 16738553, PMID 10074094, PMID 6251087, PMID 6997313, PMID 1557036, PMID 2995358, PMID 2002065, PMID 9205837, PMID 3042771, PMID 7610040, PMID 3003065, PMID 8195097, PMID 9097040, PMID 2846511, PMID 8940025